One subsystem of Chalmers_halov2 (helloftroy/PhD-Programs), a genome-scale metabolic model of an organism or community that the file does not name: 5 reactions and 4 genes.
The model file names no subsystems; reactions are grouped by the subsystem or pathway that their identifiers have in BiGG, VMH, KEGG or MetaCyc, so a group may be only a fragment of its pathway.

- S-Adenosyl-L-methionine + a 5-(aminomethyl)-2-thiouridine34 in tRNA -> S-Adenosyl-L-homocysteine + H+ + a 5-[(methylamino)methyl]-2-thiouridine34 in tRNA in the cytosol. 5-methylaminomethyl-2-thiouridine-forming methyltransferase, encoded by TD01GL000762.
- ATP + A(H2) + TusE-S-sulfanylcysteine + a tRNA uridine34 -> AMP + an oxidized electron carrier + Diphosphate + H+ + TusE-L-cysteine + a 2-thiouridine in tRNA in the cytosol. tRNA-specific 2-thiouridylase, encoded by TD01GL001104.
- an oxidized electron carrier + H2O + Glycine + GTP + 5,10-Methylenetetrahydrofolate + a 2-thiouridine in tRNA -> 7,8-Dihydrofolate + A(H2) + GDP + 2 H+ + phosphate + a 5-carboxymethylaminomethyl-2-thiouridine34 in tRNA in the cytosol. 5-carboxymethylaminomethyluridine-tRNA synthase, encoded by TD01GL003790.
- H2O + FAD + 2 H+ + a 5-carboxymethylaminomethyl-2-thiouridine34 in tRNA -> FADH2 + Glyoxylate + a 5-(aminomethyl)-2-thiouridine34 in tRNA in the cytosol. 5-aminomethyl-2-thiouridine synthase, encoded by TD01GL000762.
- C15812 + TusE-L-cysteine -> -Cys- + TusE-S-sulfanylcysteine in the cytosol. TusD:TusE sulfurtransferase, encoded by TD01GL001826.

Genes: TD01GL000762, TD01GL001104, TD01GL001826, TD01GL003790

Subsystem: tRNA-uridine 2-thiolation (bacteria)